One subsystem of 1262919.0 (lanl/friendlyNets), a genome-scale metabolic model of Prevotella sp. CAG:1092: 18 reactions and 19 genes.
The model file names no subsystems; reactions are grouped by the subsystem or pathway that their identifiers have in BiGG, VMH, KEGG or MetaCyc, so a group may be only a fragment of its pathway.

1. UDP-glucose:NAD+ 6-oxidoreductase, EC 1.1.1.22
   UDP-glucose + H2O + 2 NAD <=> UDPglucuronate + 2 NADH + 3 H+  (cytosol)
   Genes: CCZ11747.1

2. ATP:D-ribulose 5-phosphotransferase, EC 2.7.1.16, 2.7.1.47
   D-Ribulose + ATP => ADP + H+ + D-Ribulose5-phosphate  (cytosol)
   Genes: CCZ11679.1

3. 5-Dehydro-4-deoxy-D-glucuronate ketol-isomerase, EC 5.3.1.17
   5-Dehydro-4-deoxy-D-glucuronate <=> 2,5-Diketo-3-deoxy-D-gluconate  (cytosol)
   Genes: CCZ11348.1 or CCZ12987.1

4. 2-Dehydro-3-deoxy-D-gluconate:NAD+ 5-oxidoreductase, EC 1.1.1.125, 1.1.1.127
   2-keto-3-deoxygluconate + NAD <=> NADH + H+ + 2,5-Diketo-3-deoxy-D-gluconate  (cytosol)
   Genes: CCZ11347.1 or CCZ12620.1

5. L-Arabinose aldose-ketose-isomerase, EC 5.3.1.4
   L-Arabinose <=> L-Ribulose  (cytosol)
   Genes: CCZ11680.1

6. ATP:L-ribulose 5-phosphotransferase, EC 2.7.1.16
   ATP + L-Ribulose => ADP + H+ + L-ribulose-5-phosphate  (cytosol)
   Genes: CCZ11679.1

7. L-ribulose-5-phosphate 4-epimerase, EC 5.1.3.4
   L-ribulose-5-phosphate <=> D-Xylulose5-phosphate  (cytosol)
   Genes: CCZ11681.1

8. D-xylose aldose-ketose-isomerase, EC 5.3.1.5
   Xylose <=> D-Lyxulose  (cytosol)
   Genes: CCZ12992.1

9. ATP:D-xylulose 5-phosphotransferase, EC 2.7.1.17
   D-Lyxulose + ATP => D-Xylulose5-phosphate + ADP + H+  (cytosol)
   Genes: CCZ12993.1

10. D-Galacturonate aldose-ketose-isomerase, EC 5.3.1.12
   D-Galacturonate <=> D-Tagaturonate  (cytosol)
   Genes: CCZ10994.1

11. D-Altronate:NAD+ 3-oxidoreductase, EC 1.1.1.58
   D-Altronate + NAD <=> NADH + H+ + D-Tagaturonate  (cytosol)
   Genes: CCZ11416.1

12. D-Galacturonate aldose-ketose-isomerase, EC 5.3.1.12
   galacturonate <=> D-Tagaturonate  (cytosol)
   Genes: CCZ10994.1

13. ATP:L-xylulose 1-phosphotransferase, EC 2.7.1.5
   L-Lyxulose + ATP => L-Xylulose 1-phosphate + ADP + H+  (cytosol)
   Genes: CCZ11171.1 or CCZ13708.1

14. D-altronate hydro-lyase (2-dehydro-3-deoxy-D-gluconate-forming), EC 4.2.1.7
   D-Altronate => H2O + 2-keto-3-deoxygluconate  (cytosol)
   Genes: CCZ12873.1

15. D-Mannonate:NAD+ 5-oxidoreductase, EC 1.1.1.57
   D-Mannonate + NAD <=> D-Fructuronate + NADH + H+  (cytosol)
   Genes: CCZ11693.1

16. D-glucuronate aldose-ketose-isomerase, EC 5.3.1.12
   Glucuronate <=> D-Fructuronate  (cytosol)
   Genes: CCZ10994.1

17. D-mannonate hydro-lyase, EC 4.2.1.8
   D-Mannonate => H2O + 2-keto-3-deoxygluconate  (cytosol)
   Genes: CCZ11694.1

18. L-lyxose aldose-ketose-isomerase, EC 5.3.1.-
   L-Lyxulose <=> L-Lyxose  (cytosol)
   Genes: CCZ13709.1 or CCZ11172.1

Genes: CCZ11747.1, CCZ12993.1, CCZ11681.1, CCZ11679.1, CCZ11348.1, CCZ12987.1, CCZ11680.1, CCZ12992.1, CCZ11347.1, CCZ12620.1, CCZ10994.1, CCZ11416.1, CCZ11171.1, CCZ13708.1, CCZ12873.1, CCZ11693.1, CCZ11694.1, CCZ13709.1, CCZ11172.1

Subsystem: Pentose and glucuronate interconversions